Cardiolipin Biosynthesis CL(a-15:0/16:0/22:0/24:0) (SMP0685450)

Organism: Rattus norvegicus
Category: Metabolite Pathway / Metabolic
Propagated by homology from SMP0234991

Summary:
Cardiolipin (CL) is an important component of the inner mitochondrial membrane where it constitutes about 20% of the total lipid composition. It is essential for the optimal function of numerous enzymes that are involved in mitochondrial energy metabolism (Wikipedia). Cardiolipin biosynthesis occurs mainly in the mitochondria, but there also exists an alternative synthesis route for CDP-diacylglycerol that takes place in the endoplasmic reticulum. This second route may supplement this pathway. All membrane-localized enzymes are coloured dark green in the image. First, dihydroxyacetone phosphate (or glycerone phosphate) from glycolysis is used by the cytosolic enzyme glycerol-3-phosphate dehydrogenase [NAD(+)] to synthesize sn-glycerol 3-phosphate. Second, the mitochondrial outer membrane enzyme glycerol-3-phosphate acyltransferase esterifies an acyl-group to the sn-1 position of sn-glycerol 3-phosphate to form 1-acyl-sn-glycerol 3-phosphate (lysophosphatidic acid or LPA). Third, the enzyme 1-acyl-sn-glycerol-3-phosphate acyltransferase converts LPA into phosphatidic acid (PA or 1,2-diacyl-sn-glycerol 3-phosphate) by esterifying an acyl-group to the sn-2 position of the glycerol backbone. PA is then transferred to the inner mitochondrial membrane to continue cardiolipin synthesis. Fourth, magnesium-dependent phosphatidate cytidylyltransferase catalyzes the conversion of PA into CDP-diacylglycerol. Fifth, CDP-diacylglycerol--glycerol-3-phosphate 3-phosphatidyltransferase synthesizes phosphatidylglycerophosphate (PGP). Sixth, phosphatidylglycerophosphatase and protein-tyrosine phosphatase dephosphorylates PGP to form phosphatidylglycerol (PG). Last, cardiolipin synthase catalyzes the synthesis of cardiolipin by transferring a phosphatidyl group from a second CDP-diacylglycerol to PG. It requires a divalent metal cation cofactor.

References:
PMID 15057822, PMID 22673903, PMID 15489334, PMID 15632090